iJN1463_naringeninB12 (ivanmm25/FLYCOP_tools): Alginate biosynthesis
Organism: Pseudomonas putida KT2440
32 reactions and 12 genes.
The model file names no subsystems; reactions are grouped by the subsystem or pathway that their identifiers have in BiGG, VMH, KEGG or MetaCyc, so a group may be only a fragment of its pathway.

reaction | equation | compartment | EC | gene rule | PMID
GDP mannose 6 dehydrogenase | GDP-D-mannose + H2O + 2 NAD+ -> GDP D mannuronate + 3 H+ + 2 NADH | cytosol | - | PP_1288 | -
Prealginate biosynthesis from KT2440 | 5 GDP D mannuronate [cytosol] + H2O [cytosol] -> 5 GDP [cytosol] + 5 H+ [periplasm] + Prealginate KT2440 beta 1 4 linked copolymers of beta D mannuronic acid 5 units [periplasm] | several | - | PP_1286 and PP_1287 and PP_1285 and PP_1282 | -
Alginate lyase | 4 H2O + Prealginate KT2440 beta 1 4 linked copolymers of beta D mannuronic acid 5 units -> 5 D Mannuronate | periplasm | - | PP_1281 | -
Alginate secretion  AlgE dependent | D Mannuronate [periplasm] -> D Mannuronate [extracellular space] | several | - | PP_1284 | -
Alginate lyase | H2O + Prealginate KT2440 beta 1 4 linked copolymers of beta D mannuronic acid 5 units -> Dimmer of D mannuronate + Trimmer of D mannuronate | periplasm | - | PP_1281 | -
Alginate secretion  AlgE dependent | Dimmer of D mannuronate [periplasm] -> Dimmer of D mannuronate [extracellular space] | several | - | PP_1284 | -
Alginate secretion  AlgE dependent | Trimmer of D mannuronate [periplasm] -> Trimmer of D mannuronate [extracellular space] | several | - | PP_1284 | -
O Acetylation of Alginate  2 units   acetyl coa dependent | Acetyl-CoA [cytosol] + Prealginate KT2440 beta 1 4 linked copolymers of beta D mannuronic acid 5 units [periplasm] -> CoA [cytosol] + Polymer 5 units of D mannuronate 1units acetylated [periplasm] | several | - | PP_1278 and PP_1280 and PP_1279 | -
Alginate C5 mannuronate epimerase | Polymer 5 units of D mannuronate 1units acetylated <-> Alginate 1 units of acetylated D mannuronate and 4 units ofL guluronate | periplasm | - | PP_1283 | -
Alginate secretion  AlgE dependent | Alginate 1 units of acetylated D mannuronate and 4 units ofL guluronate [periplasm] -> Alginate 1 units of acetylated D mannuronate and 4 units ofL guluronate [extracellular space] | several | - | PP_1284 | -
O Acetylation of Alginate  2 units   acetyl coa dependent | 2 Acetyl-CoA [cytosol] + Prealginate KT2440 beta 1 4 linked copolymers of beta D mannuronic acid 5 units [periplasm] -> 2 CoA [cytosol] + Polymer 5 units of D mannuronate 2 units acetylated [periplasm] | several | - | PP_1280 and PP_1279 | -
Alginate C5 mannuronate epimerase | Polymer 5 units of D mannuronate 2 units acetylated <-> Alginate 2 units of acetylated D mannuronate and 3 units ofL guluronate | periplasm | - | PP_1283 | -
Alginate secretion  AlgE dependent | Alginate 2 units of acetylated D mannuronate and 3 units ofL guluronate [periplasm] -> Alginate 2 units of acetylated D mannuronate and 3 units ofL guluronate [extracellular space] | several | - | PP_1284 | -
O Acetylation of Alginate  3 units   acetyl coa dependent | 3 Acetyl-CoA [cytosol] + Prealginate KT2440 beta 1 4 linked copolymers of beta D mannuronic acid 5 units [periplasm] -> 3 CoA [cytosol] + Polymer 5 units of D mannuronate 3 units acetylated [periplasm] | several | - | PP_1278 and PP_1280 and PP_1279 | -
Alginate C5 mannuronate epimerase | Polymer 5 units of D mannuronate 3 units acetylated <-> Alginate 3 units of acetylated D mannuronate and 2 units ofL guluronate | periplasm | - | PP_1283 | -
Alginate secretion  AlgE dependent | Alginate 3 units of acetylated D mannuronate and 2 units ofL guluronate [periplasm] -> Alginate 3 units of acetylated D mannuronate and 2 units ofL guluronate [extracellular space] | several | - | PP_1284 | -
O Acetylation of Alginate  4 units   acetyl coa dependent | 4 Acetyl-CoA [cytosol] + Prealginate KT2440 beta 1 4 linked copolymers of beta D mannuronic acid 5 units [periplasm] -> 4 CoA [cytosol] + Polymer 5 units of D mannuronate 4 units acetylated [periplasm] | several | - | PP_1278 and PP_1280 and PP_1279 | -
Alginate C5 mannuronate epimerase | Polymer 5 units of D mannuronate 4 units acetylated <-> Alginate 4 units of acetylated D mannuronate and one unit ofL guluronate | periplasm | - | PP_1283 | -
Alginate secretion  AlgE dependent | Alginate 4 units of acetylated D mannuronate and one unit ofL guluronate [periplasm] -> Alginate 4 units of acetylated D mannuronate and one unit ofL guluronate [extracellular space] | several | - | PP_1284 | -
O Acetylation of Alginate  5 units   acetyl coa dependent | 5 Acetyl-CoA [cytosol] + Prealginate KT2440 beta 1 4 linked copolymers of beta D mannuronic acid 5 units [periplasm] -> Alginate 5 units of D mannuronate completelly acetylated [periplasm] + 5 CoA [cytosol] | several | - | PP_1278 and PP_1280 and PP_1279 | -
Alginate secretion  AlgE dependent | Alginate 5 units of D mannuronate completelly acetylated [periplasm] -> Alginate 5 units of D mannuronate completelly acetylated [extracellular space] | several | - | PP_1284 | -
Alginate C5 mannuronate epimerase | Prealginate KT2440 beta 1 4 linked copolymers of beta D mannuronic acid 5 units <-> Beta 1 4 glycosidic 4 beta D mannuronic 1L guluronic acid | periplasm | - | PP_1283 | -
Alginate secretion  AlgE dependent | Beta 1 4 glycosidic 4 beta D mannuronic 1L guluronic acid [periplasm] -> Beta 1 4 glycosidic 4 beta D mannuronic 1L guluronic acid [extracellular space] | several | - | PP_1284 | -
Alginate C5 mannuronate epimerase | Prealginate KT2440 beta 1 4 linked copolymers of beta D mannuronic acid 5 units <-> Beta 1 4 glycosidic 3 beta D mannuronic 2L guluronic acid | periplasm | - | PP_1283 | -
Alginate secretion  AlgE dependent | Beta 1 4 glycosidic 3 beta D mannuronic 2L guluronic acid [periplasm] -> Beta 1 4 glycosidic 3 beta D mannuronic 2L guluronic acid [extracellular space] | several | - | PP_1284 | -
Alginate C5 mannuronate epimerase | Prealginate KT2440 beta 1 4 linked copolymers of beta D mannuronic acid 5 units <-> Beta 1 4 glycosidic 2 beta D mannuronic 3L guluronic acid | periplasm | - | PP_1283 | -
Alginate secretion  AlgE dependent | Beta 1 4 glycosidic 2 beta D mannuronic 3L guluronic acid [periplasm] -> Beta 1 4 glycosidic 2 beta D mannuronic 3L guluronic acid [extracellular space] | several | - | PP_1284 | -
Alginate C5 mannuronate epimerase | Prealginate KT2440 beta 1 4 linked copolymers of beta D mannuronic acid 5 units <-> Beta 1 4 glycosidic 1 beta D mannuronic 4L guluronic acid | periplasm | - | PP_1283 | -
Alginate secretion  AlgE dependent | Beta 1 4 glycosidic 1 beta D mannuronic 4L guluronic acid [periplasm] -> Beta 1 4 glycosidic 1 beta D mannuronic 4L guluronic acid [extracellular space] | several | - | PP_1284 | -
Alginate C5 mannuronate epimerase | Prealginate KT2440 beta 1 4 linked copolymers of beta D mannuronic acid 5 units <-> Prealginate KT2440 beta 1 4 linked copolymers of bL guluronic acid 5 units | periplasm | - | PP_1283 | -
Alginate secretion  AlgE dependent | Prealginate KT2440 beta 1 4 linked copolymers of bL guluronic acid 5 units [periplasm] -> Prealginate KT2440 beta 1 4 linked copolymers of bL guluronic acid 5 units [extracellular space] | several | - | PP_1284 | -
GDP 4 dehydro 6 deoxy D mannose reductase | GDP-4-dehydro-6-deoxy-D-mannose + H+ + NADPH -> GDP D rhamnose + NADP+ | cytosol | - | PP_1800 | -

Genes: PP_1283, PP_1281, PP_1284, PP_1288, PP_1286, PP_1287, PP_1285, PP_1282, PP_1800, PP_1278, PP_1280, PP_1279